Pathway: Benzoate degradation - Agathobacter rectalis DSM 17629
KEGG pathway ert00362
Organism: Agathobacter rectalis DSM 17629 (Prokaryotes > Bacteria > Clostridia > Agathobacter)
The steps and any description are KEGG's general ones. This genome's genes are matched to them by orthology.
Class: Metabolism > Xenobiotics biodegradation and metabolism

Reactions:
* 4-Hydroxy-2-oxopentanoate => Acetaldehyde + Pyruvate. Acetaldehyde + Pyruvate <=> 4-Hydroxy-2-oxopentanoate (R00750, EC 4.1.3.39). Catalysed by 4-hydroxy 2-oxovalerate aldolase: EUR_08580, EUR_22860.
* (S)-3-Hydroxybutanoyl-CoA => Acetoacetyl-CoA. (S)-3-Hydroxybutanoyl-CoA + NADP+ <=> Acetoacetyl-CoA + NADPH + H+ (R01976, EC 1.1.1.157). Catalysed by 3-hydroxybutyryl-CoA dehydrogenase: EUR_03520.
* Acetoacetyl-CoA => Acetyl-CoA. 2 Acetyl-CoA <=> CoA + Acetoacetyl-CoA (R00238, EC 2.3.1.9). Catalysed by acetyl-CoA C-acetyltransferase: EUR_03510.
* Glutaconyl-1-CoA => Crotonoyl-CoA. Glutaconyl-1-CoA <=> Crotonoyl-CoA + CO2 (R03028, EC 1.3.8.6, 7.2.4.5). Catalysed by glutaconyl-CoA/methylmalonyl-CoA decarboxylase subunit gamma: EUR_12040; glutaconyl-CoA/methylmalonyl-CoA decarboxylase subunit delta: EUR_12030.
